A KEGG organism pathway
Organism: Bifidobacterium breve 689b (Prokaryotes > Bacteria > Actinomycetota > Bifidobacterium)
Projected from a reference pathway through KEGG orthologs, so not all of it need apply to this organism.

Reaction sequence 1:
(1) Acetyl-CoA <=> Acetyl phosphate. Acetyl-CoA + Orthophosphate <=> CoA + Acetyl phosphate (R00230, EC 2.3.1.8). Catalysed by phosphate acetyltransferase: B689b_0790.
(2) Acetyl phosphate <=> Acetate. ATP + Acetate <=> ADP + Acetyl phosphate (R00315, EC 2.7.2.1). Catalysed by acetate kinase: B689b_0789.

Further reactions:
* Enzyme N6-(dihydrolipoyl)lysine <=> Enzyme N6-(lipoyl)lysine. Enzyme N6-(dihydrolipoyl)lysine + NAD+ <=> Enzyme N6-(lipoyl)lysine + NADH + H+ (R07618, EC 1.8.1.4). Catalysed by dihydrolipoyl dehydrogenase: B689b_0683.
* Phosphoenolpyruvate => Oxaloacetate. Orthophosphate + Oxaloacetate <=> H2O + Phosphoenolpyruvate + CO2 (R00345, EC 4.1.1.31). Catalysed by phosphoenolpyruvate carboxylase: B689b_0036.
* Phosphoenolpyruvate => Pyruvate. ATP + Pyruvate <=> ADP + Phosphoenolpyruvate (R00200, EC 2.7.1.40). Catalysed by pyruvate kinase: B689b_0774.
* Acetyl phosphate => Acetate. Acetyl phosphate + H2O <=> Acetate + Orthophosphate (R00317, EC 3.6.1.7). Catalysed by acylphosphatase: B689b_1315.
* Acetyl-CoA + Formate <=> Pyruvate. Acetyl-CoA + Formate <=> CoA + Pyruvate (R00212, EC 2.3.1.54). Catalysed by formate C-acetyltransferase: B689b_0819.
* Acetyl-CoA => Malonyl-CoA. ATP + Acetyl-CoA + HCO3- <=> ADP + Orthophosphate + Malonyl-CoA (R00742, EC 6.4.1.2). Catalysed by acetyl-CoA/propionyl-CoA/long-chain acyl-CoA carboxylase, biotin carboxylase, biotin carboxyl carrier protein: B689b_1749.
* Acetyl-CoA => alpha-Isopropylmalate. alpha-Isopropylmalate + CoA <=> Acetyl-CoA + 3-Methyl-2-oxobutanoic acid + H2O (R01213, EC 2.3.3.13). Catalysed by 2-isopropylmalate synthase: B689b_0154.
* Phosphoenolpyruvate => Pyruvate. Nucleoside triphosphate + Pyruvate <=> NDP + Phosphoenolpyruvate (R02320, EC 2.7.1.40). Catalysed by pyruvate kinase: B689b_0774.
* (S)-Lactate <=> Pyruvate. (S)-Lactate + NAD+ <=> Pyruvate + NADH + H+ (R00703, EC 1.1.1.27). Catalysed by L-lactate dehydrogenase: B689b_1013, B689b_1302.
* Acetaldehyde <=> Acetyl-CoA. Acetaldehyde + CoA + NAD+ <=> Acetyl-CoA + NADH + H+ (R00228, EC 1.2.1.10). Catalysed by acetaldehyde dehydrogenase / alcohol dehydrogenase: B689b_1674.
* Acetaldehyde <=> Acetate. Acetaldehyde + NAD+ + H2O <=> Acetate + NADH + H+ (R00710, EC 1.2.1.3). Catalysed by aldehyde dehydrogenase (NAD+): B689b_0577.
* Ethanol <=> Acetaldehyde. Ethanol + NAD+ <=> Acetaldehyde + NADH + H+ (R00754, EC 1.1.1.1). Catalysed by acetaldehyde dehydrogenase / alcohol dehydrogenase: B689b_1674.
* (R)-S-Lactoylglutathione <=> Methylglyoxal. (R)-S-Lactoylglutathione <=> Glutathione + Methylglyoxal (R02530, EC 4.4.1.5). Catalysed by lactoylglutathione lyase: B689b_1679.

This pathway is Pyruvate metabolism - Bifidobacterium breve 689b.
KEGG pathway bbrv00620
Class: Metabolism > Carbohydrate metabolism

Modules complete in this genome:
* Phosphate acetyltransferase-acetate kinase pathway, acetyl-CoA => acetate (M00579)
